One subsystem of AGORA2 Escherichia coli DEC1D, a genome-scale metabolic model of Escherichia coli DEC1D, version 2.01: 21 reactions and 26 genes.

1. Lysine biosynthesis AAA pathway 2/AcetylCoA to Lysine
   N2-Acetyl-L-aminoadipyl-delta-phosphate + Nicotinamide adenine dinucleotide phosphate - reduced => N2-Acetyl-L-aminoadipate semialdehyde + Nicotinamide adenine dinucleotide phosphate + hydrogenphosphate  (cytosol)
   Genes: WP_001289165.1 or BC41_RS03995 or WP_000799949.1
   MetaNetX MNXR22677

2. N2-(D-1-carboxylethyl)-L-lysine:NADP+ oxidoreductase (L-lysine-forming)
   Water + Lysopine + Nicotinamide adenine dinucleotide phosphate <=> proton + L-lysine + Nicotinamide adenine dinucleotide phosphate - reduced + Pyruvate  (cytosol)
   Genes: WP_001339242.1 or BC41_RS19925

3. Lysine 2,3-aminomutase (EC 5.4.3.2)
   L-lysine <=> (3S)-3,6-Diaminohexanoate  (cytosol)
   Genes: BC41_RS22565
   MetaNetX MNXR3345

4. lysine decarboxylase, EC 4.1.1.18
   proton + L-lysine => 1,5-Diaminopentane + Carbon dioxide  (cytosol)
   Genes: (WP_000978629.1 or WP_001295380.1) or BC41_RS22640 or BC41_RS20660
   MetaNetX MNXR3346

5. Cadaverine aminotranferase
   1,5-Diaminopentane + 2-Oxoglutarate => L-glutamate + Water + proton + Piperideine  (cytosol)

6. 5-aminopentanoate:2-oxoglutarate aminotransferase, EC 2.6.1.48
   5-Aminopentanoate + 2-Oxoglutarate <=> L-glutamate + 5-Oxopentanoate  (cytosol)
   MetaNetX MNXR30727

7. succinyldiaminopimelate transaminase, EC 2.6.1.17
   2-Oxoglutarate + N-Succinyl-LL-2,6-diaminoheptanedioate <=> L-glutamate + N-Succinyl-2-L-amino-6-oxoheptanedioate  (cytosol)
   Genes: BC41_RS04580
   MetaNetX MNXR32377

8. glutarate-semialdehyde:NAD+ oxidoreductase, EC 1.2.1.20
   Water + Nicotinamide adenine dinucleotide + 5-Oxopentanoate <=> Glutarate + 2 proton + Nicotinamide adenine dinucleotide - reduced  (cytosol)
   MetaNetX MNXR4009

9. glutaryl-CoA synthetase, EC 6.2.1.6
   ATP + Coenzyme A + Glutarate => ADP + glutaryl-CoA(5-) + hydrogenphosphate  (cytosol)

10. Piperideine dehydrogenase, EC 1.5.1
   2 Water + Nicotinamide adenine dinucleotide + Piperideine => 5-Aminopentanoate + proton + Nicotinamide adenine dinucleotide - reduced  (cytosol)

11. Lysine racemase
   L-lysine <=> D-lysine  (cytosol)
   Genes: BC41_RS01305 or BC41_RS09380

12. D-2,6-Diaminohexanoic acid 5,6-aminomutase
   D-lysine <=> 2,5-Diaminohexanoate  (cytosol)
   Genes: WP_000045295.1

13. 4-hydroxy-tetrahydrodipicolinate synthase
   L-Aspartate 4-semialdehyde + Pyruvate <=> 4-hydroxy-tetrahydrodipicolinate + Water + proton  (cytosol)
   Genes: 868136.3.1206.peg or 868136.3.3386.peg or 868136.3.614.peg

14. 4-hydroxy-tetrahydrodipicolinate reductase
   4-hydroxy-tetrahydrodipicolinate + proton + Nicotinamide adenine dinucleotide - reduced <=> Water + Nicotinamide adenine dinucleotide + 2,3,4,5-Tetrahydrodipicolinate  (cytosol)
   Genes: 868136.3.577.peg

15. tetrahydrodipicolinate succinylase, EC 2.3.1.117
   Water + Succinyl-CoA + 2,3,4,5-Tetrahydrodipicolinate => Coenzyme A + N-Succinyl-2-L-amino-6-oxoheptanedioate  (cytosol)
   Genes: 868136.3.727.peg
   MetaNetX MNXR5036

16. N-acetyl-L,L-diaminopimelate deacetylase, EC 3.5.1.47
   Water + N6-Acetyl-LL-2,6-diaminoheptanedioate <=> LL-2,6-Diaminoheptanedioate + Acetate  (cytosol)
   Genes: 868136.3.4675_17.peg
   MetaNetX MNXR6536

17. diaminopimelate epimerase, EC 5.1.1.7
   LL-2,6-Diaminoheptanedioate <=> meso-2,6-Diaminoheptanedioate  (cytosol)
   Genes: WP_001160653.1 or BC41_RS01555
   MetaNetX MNXR1432

18. diaminopimelate decarboxylase, EC 4.1.1.20
   meso-2,6-Diaminoheptanedioate + proton => Carbon dioxide + L-lysine  (cytosol)
   Genes: 868136.3.3068_21.peg or 868136.3.4690_22.peg
   MetaNetX MNXR1430

19. HMR 6975, EC 2.1.1.43
   S-Adenosyl-L-methionine + Peptidyl-L-lysine => Protein N6-Methyl-L-Lysine + S-Adenosyl-L-homocysteine  (cytosol)
   Genes: BC41_RS0125920
   Rhea 51739; KEGG R03875

20. S-Adenosyl-L-Methionine:Cytochrome-C-L-Lysine N6-Methyltransferase, EC 2.1.1.43
   Protein N6-Methyl-L-Lysine + S-Adenosyl-L-methionine => Protein N6,N6-dimethyl-L-lysine + S-Adenosyl-L-homocysteine  (cytosol)
   Genes: BC41_RS0125920
   Rhea 54199; KEGG R04866

21. succinyl-diaminopimelate desuccinylase, EC 3.5.1.18
   Water + N-Succinyl-LL-2,6-diaminoheptanedioate => LL-2,6-Diaminoheptanedioate + Succinate  (cytosol)
   Genes: 868136.3.3379.peg
   MetaNetX MNXR4792

Genes: 868136.3.577.peg, 868136.3.1206.peg, 868136.3.3386.peg, 868136.3.614.peg, WP_001289165.1, BC41_RS03995, WP_000799949.1, WP_001339242.1, BC41_RS19925, WP_000045295.1, 868136.3.4675_17.peg, 868136.3.3068_21.peg, 868136.3.4690_22.peg, WP_001160653.1, BC41_RS01555, BC41_RS0125920, BC41_RS22565, WP_000978629.1, WP_001295380.1, BC41_RS22640, BC41_RS20660, BC41_RS01305, BC41_RS09380, 868136.3.3379.peg, BC41_RS04580, 868136.3.727.peg

Subsystem: Lysine metabolism